A KEGG organism pathway
Organism: Allobrachymonas wangyanguii (Prokaryotes > Bacteria > Betaproteobacteria > Allobrachymonas)
Derived from the reference map by orthology, which does not show that the pathway is active here.
Only part of this genome's gene assignments is listed here. (part 1 of 4)

Reaction sequence 1 (genes listed for only part of it)
Step 1: Acetyl-[acyl-carrier protein] + Malonyl-[acyl-carrier protein] <=> Acetoacetyl-[acp]. Acetyl-[acyl-carrier protein] + Malonyl-[acyl-carrier protein] <=> Acetoacetyl-[acp] + CO2 + Acyl-carrier protein (R04355, EC 2.3.1.179). Catalysed by 3-oxoacyl-[acyl-carrier-protein] synthase II: fabF (ACI3EV_04585).
Step 2: Acetoacetyl-[acp] <=> (3R)-3-Hydroxybutanoyl-[acyl-carrier protein]. Reaction R04533.
Step 3: (3R)-3-Hydroxybutanoyl-[acyl-carrier protein] <=> But-2-enoyl-[acyl-carrier protein]. Reaction R04428.
Step 4: But-2-enoyl-[acyl-carrier protein] <=> Butyryl-[acp]. Butyryl-[acp] + NAD+ <=> But-2-enoyl-[acyl-carrier protein] + NADH + H+ (R04429, EC 1.3.1.9). Catalysed by enoyl-[acyl-carrier protein] reductase I: fabI (ACI3EV_01110), fabI (ACI3EV_05505). Alternatively: Butyryl-[acp] + NADP+ <=> But-2-enoyl-[acyl-carrier protein] + NADPH + H+ (R04430, EC 1.3.1.10). Catalysed by enoyl-[acyl-carrier protein] reductase I: fabI.
Step 5: Butyryl-[acp] + Malonyl-[acyl-carrier protein] <=> 3-Oxohexanoyl-[acp]. Butyryl-[acp] + Malonyl-[acyl-carrier protein] <=> 3-Oxohexanoyl-[acp] + CO2 + Acyl-carrier protein (R04952, EC 2.3.1.179). Catalysed by 3-oxoacyl-[acyl-carrier-protein] synthase II: fabF.
Step 6: 3-Oxohexanoyl-[acp] <=> (3R)-3-Hydroxyhexanoyl-[acyl-carrier protein]. Reaction R04953.
Step 7: (3R)-3-Hydroxyhexanoyl-[acyl-carrier protein] <=> trans-Hex-2-enoyl-[acp]. Reaction R04954.
Step 8: trans-Hex-2-enoyl-[acp] <=> Hexanoyl-[acp]. Hexanoyl-[acp] + NAD+ <=> trans-Hex-2-enoyl-[acp] + NADH + H+ (R04955, EC 1.3.1.9). Catalysed by enoyl-[acyl-carrier protein] reductase I: fabI. Alternatively: Hexanoyl-[acp] + NADP+ <=> trans-Hex-2-enoyl-[acp] + NADPH + H+ (R04956, EC 1.3.1.10). Catalysed by enoyl-[acyl-carrier protein] reductase I: fabI.
Step 9: Hexanoyl-[acp] + Malonyl-[acyl-carrier protein] <=> 3-Oxooctanoyl-[acp]. Hexanoyl-[acp] + Malonyl-[acyl-carrier protein] <=> 3-Oxooctanoyl-[acp] + CO2 + Acyl-carrier protein (R04957, EC 2.3.1.179). Catalysed by 3-oxoacyl-[acyl-carrier-protein] synthase II: fabF.
Step 10: 3-Oxooctanoyl-[acp] <=> (3R)-3-Hydroxyoctanoyl-[acyl-carrier protein]. Reaction R04536.
Step 11: (3R)-3-Hydroxyoctanoyl-[acyl-carrier protein] <=> trans-Oct-2-enoyl-[acp]. Reaction R04537.
Step 12: trans-Oct-2-enoyl-[acp] <=> Octanoyl-[acp]. Octanoyl-[acp] + NAD+ <=> trans-Oct-2-enoyl-[acp] + NADH + H+ (R04958, EC 1.3.1.9). Catalysed by enoyl-[acyl-carrier protein] reductase I: fabI. Alternatively: Octanoyl-[acp] + NADP+ <=> trans-Oct-2-enoyl-[acp] + NADPH + H+ (R04959, EC 1.3.1.10). Catalysed by enoyl-[acyl-carrier protein] reductase I: fabI.
Step 13: Octanoyl-[acp] + Malonyl-[acyl-carrier protein] <=> 3-Oxodecanoyl-[acp]. Octanoyl-[acp] + Malonyl-[acyl-carrier protein] <=> 3-Oxodecanoyl-[acp] + CO2 + Acyl-carrier protein (R04960, EC 2.3.1.179). Catalysed by 3-oxoacyl-[acyl-carrier-protein] synthase II: fabF.
Step 14: 3-Oxodecanoyl-[acp] <=> (3R)-3-Hydroxydecanoyl-[acyl-carrier protein]. Reaction R04534.
Step 15: (3R)-3-Hydroxydecanoyl-[acyl-carrier protein] <=> trans-Dec-2-enoyl-[acp]. Reaction R04535.
Step 16: trans-Dec-2-enoyl-[acp] <=> Decanoyl-[acp]. Decanoyl-[acp] + NAD+ <=> trans-Dec-2-enoyl-[acp] + NADH + H+ (R04961, EC 1.3.1.9). Catalysed by enoyl-[acyl-carrier protein] reductase I: fabI. Alternatively: Decanoyl-[acp] + NADP+ <=> trans-Dec-2-enoyl-[acp] + NADPH + H+ (R04962, EC 1.3.1.10). Catalysed by enoyl-[acyl-carrier protein] reductase I: fabI.
Step 17: Decanoyl-[acp] + Malonyl-[acyl-carrier protein] <=> 3-Oxododecanoyl-[acp]. Decanoyl-[acp] + Malonyl-[acyl-carrier protein] <=> 3-Oxododecanoyl-[acp] + CO2 + Acyl-carrier protein (R04963, EC 2.3.1.179). Catalysed by 3-oxoacyl-[acyl-carrier-protein] synthase II: fabF.
Step 18: 3-Oxododecanoyl-[acp] <=> (3R)-3-Hydroxydodecanoyl-[acyl-carrier protein]. Reaction R04964.
Step 19: (3R)-3-Hydroxydodecanoyl-[acyl-carrier protein] <=> trans-Dodec-2-enoyl-[acp]. Reaction R04965.
Step 20: trans-Dodec-2-enoyl-[acp] <=> Dodecanoyl-[acyl-carrier protein]. Dodecanoyl-[acyl-carrier protein] + NAD+ <=> trans-Dodec-2-enoyl-[acp] + NADH + H+ (R04724, EC 1.3.1.9). Catalysed by enoyl-[acyl-carrier protein] reductase I: fabI. Alternatively: Dodecanoyl-[acyl-carrier protein] + NADP+ <=> trans-Dodec-2-enoyl-[acp] + NADPH + H+ (R04725, EC 1.3.1.10). Catalysed by enoyl-[acyl-carrier protein] reductase I: fabI.
Step 21: Dodecanoyl-[acyl-carrier protein] + Malonyl-[acyl-carrier protein] <=> 3-Oxotetradecanoyl-[acp]. Dodecanoyl-[acyl-carrier protein] + Malonyl-[acyl-carrier protein] <=> 3-Oxotetradecanoyl-[acp] + CO2 + Acyl-carrier protein (R04726, EC 2.3.1.179). Catalysed by 3-oxoacyl-[acyl-carrier-protein] synthase II: fabF.
Step 22: 3-Oxotetradecanoyl-[acp] <=> (3R)-3-Hydroxytetradecanoyl-[acyl-carrier protein]. Reaction R04566.
Step 23: (3R)-3-Hydroxytetradecanoyl-[acyl-carrier protein] <=> trans-Tetradec-2-enoyl-[acp]. Reaction R04568.
Step 24: trans-Tetradec-2-enoyl-[acp] <=> Tetradecanoyl-[acp]. Tetradecanoyl-[acp] + NAD+ <=> trans-Tetradec-2-enoyl-[acp] + NADH + H+ (R04966, EC 1.3.1.9). Catalysed by enoyl-[acyl-carrier protein] reductase I: fabI. Alternatively: Tetradecanoyl-[acp] + NADP+ <=> trans-Tetradec-2-enoyl-[acp] + NADPH + H+ (R04967, EC 1.3.1.10). Catalysed by enoyl-[acyl-carrier protein] reductase I: fabI.
Step 25: Tetradecanoyl-[acp] + Malonyl-[acyl-carrier protein] <=> 3-Oxohexadecanoyl-[acp]. Tetradecanoyl-[acp] + Malonyl-[acyl-carrier protein] <=> 3-Oxohexadecanoyl-[acp] + CO2 + Acyl-carrier protein (R04968, EC 2.3.1.179). Catalysed by 3-oxoacyl-[acyl-carrier-protein] synthase II: fabF.
Step 26: 3-Oxohexadecanoyl-[acp] <=> (3R)-3-Hydroxypalmitoyl-[acyl-carrier protein]. Reaction R04543.
Step 27: (3R)-3-Hydroxypalmitoyl-[acyl-carrier protein] <=> trans-Hexadec-2-enoyl-[acp]. Reaction R04544.
Step 28: trans-Hexadec-2-enoyl-[acp] <=> Hexadecanoyl-[acp]. Hexadecanoyl-[acp] + NAD+ <=> trans-Hexadec-2-enoyl-[acp] + NADH + H+ (R04969, EC 1.3.1.9). Catalysed by enoyl-[acyl-carrier protein] reductase I: fabI. Alternatively: Hexadecanoyl-[acp] + NADP+ <=> trans-Hexadec-2-enoyl-[acp] + NADPH + H+ (R04970, EC 1.3.1.10). Catalysed by enoyl-[acyl-carrier protein] reductase I: fabI.

Reaction sequence 2 (genes listed for only part of it)
Step 1: Palmitoyl-CoA <=> trans-Hexadec-2-enoyl-CoA. Reaction R01279.
Step 2: trans-Hexadec-2-enoyl-CoA <=> (S)-3-Hydroxyhexadecanoyl-CoA. Reaction R04738.
Step 3: (S)-3-Hydroxyhexadecanoyl-CoA <=> 3-Oxopalmitoyl-CoA. (S)-3-Hydroxyhexadecanoyl-CoA + NAD+ <=> 3-Oxopalmitoyl-CoA + NADH + H+ (R04737, EC 1.1.1.35). Catalysed by 3-hydroxyacyl-CoA dehydrogenase: ACI3EV_02515.
Step 4: 3-Oxopalmitoyl-CoA <=> Tetradecanoyl-CoA + Acetyl-CoA. Tetradecanoyl-CoA + Acetyl-CoA <=> CoA + 3-Oxopalmitoyl-CoA (R03991, EC 2.3.1.16). Catalysed by acetyl-CoA acyltransferase: ACI3EV_11530.
Step 5: Tetradecanoyl-CoA <=> trans-Tetradec-2-enoyl-CoA. Reaction R03990.
Step 6: trans-Tetradec-2-enoyl-CoA <=> (S)-3-Hydroxytetradecanoyl-CoA. Reaction R04740.
Step 7: (S)-3-Hydroxytetradecanoyl-CoA <=> 3-Oxotetradecanoyl-CoA. (S)-3-Hydroxytetradecanoyl-CoA + NAD+ <=> 3-Oxotetradecanoyl-CoA + NADH (R04739, EC 1.1.1.35). Catalysed by 3-hydroxyacyl-CoA dehydrogenase: ACI3EV_02515.
Step 8: 3-Oxotetradecanoyl-CoA <=> Lauroyl-CoA + Acetyl-CoA. Lauroyl-CoA + Acetyl-CoA <=> CoA + 3-Oxotetradecanoyl-CoA (R03858, EC 2.3.1.16). Catalysed by acetyl-CoA acyltransferase: ACI3EV_11530.
Step 9: Lauroyl-CoA <=> 2-trans-Dodecenoyl-CoA. Reaction R03857.
Step 10: 2-trans-Dodecenoyl-CoA <=> (S)-3-Hydroxydodecanoyl-CoA. Reaction R04170.
Step 11: (S)-3-Hydroxydodecanoyl-CoA <=> 3-Oxododecanoyl-CoA. (S)-3-Hydroxydodecanoyl-CoA + NAD+ <=> 3-Oxododecanoyl-CoA + NADH + H+ (R04741, EC 1.1.1.35). Catalysed by 3-hydroxyacyl-CoA dehydrogenase: ACI3EV_02515.
Step 12: 3-Oxododecanoyl-CoA <=> Decanoyl-CoA + Acetyl-CoA. Decanoyl-CoA + Acetyl-CoA <=> CoA + 3-Oxododecanoyl-CoA (R04742, EC 2.3.1.16). Catalysed by acetyl-CoA acyltransferase: ACI3EV_11530.
Step 13: Decanoyl-CoA <=> trans-Dec-2-enoyl-CoA. Reaction R04754.
Step 14: trans-Dec-2-enoyl-CoA <=> (S)-Hydroxydecanoyl-CoA. Reaction R04744.
Step 15: (S)-Hydroxydecanoyl-CoA <=> 3-Oxodecanoyl-CoA. (S)-Hydroxydecanoyl-CoA + NAD+ <=> 3-Oxodecanoyl-CoA + NADH + H+ (R04743, EC 1.1.1.35). Catalysed by 3-hydroxyacyl-CoA dehydrogenase: ACI3EV_02515.
Step 16: 3-Oxodecanoyl-CoA <=> Octanoyl-CoA + Acetyl-CoA. Octanoyl-CoA + Acetyl-CoA <=> CoA + 3-Oxodecanoyl-CoA (R03778, EC 2.3.1.16). Catalysed by acetyl-CoA acyltransferase: ACI3EV_11530.
Step 17: Octanoyl-CoA <=> trans-Oct-2-enoyl-CoA. Reaction R03777.
Step 18: trans-Oct-2-enoyl-CoA <=> (S)-3-Hydroxyoctanoyl-CoA. Reaction R04746.
Step 19: (S)-3-Hydroxyoctanoyl-CoA <=> 3-Oxooctanoyl-CoA. (S)-3-Hydroxyoctanoyl-CoA + NAD+ <=> 3-Oxooctanoyl-CoA + NADH + H+ (R04745, EC 1.1.1.35). Catalysed by 3-hydroxyacyl-CoA dehydrogenase: ACI3EV_02515.
Step 20: 3-Oxooctanoyl-CoA <=> Hexanoyl-CoA + Acetyl-CoA. Hexanoyl-CoA + Acetyl-CoA <=> CoA + 3-Oxooctanoyl-CoA (R04747, EC 2.3.1.16). Catalysed by acetyl-CoA acyltransferase: ACI3EV_11530.
Step 21: Hexanoyl-CoA <=> trans-Hex-2-enoyl-CoA. Reaction R04751.
Step 22: trans-Hex-2-enoyl-CoA <=> (S)-Hydroxyhexanoyl-CoA. Reaction R04749.
Step 23: (S)-Hydroxyhexanoyl-CoA <=> 3-Oxohexanoyl-CoA. (S)-Hydroxyhexanoyl-CoA + NAD+ <=> 3-Oxohexanoyl-CoA + NADH + H+ (R04748, EC 1.1.1.35). Catalysed by 3-hydroxyacyl-CoA dehydrogenase: ACI3EV_02515.
Step 24: 3-Oxohexanoyl-CoA <=> Butanoyl-CoA + Acetyl-CoA. Acetyl-CoA + Butanoyl-CoA <=> CoA + 3-Oxohexanoyl-CoA (R01177, EC 2.3.1.16, 2.3.1.9). Catalysed by acetyl-CoA C-acetyltransferase: bktB (ACI3EV_08395); acetyl-CoA acyltransferase: ACI3EV_11530.
Step 25: Butanoyl-CoA <=> Crotonoyl-CoA. Reaction R01175.
Step 26: Crotonoyl-CoA <=> (S)-3-Hydroxybutanoyl-CoA. Reaction R03026.
Step 27: (S)-3-Hydroxybutanoyl-CoA <=> Acetoacetyl-CoA. (S)-3-Hydroxybutanoyl-CoA + NAD+ <=> Acetoacetyl-CoA + NADH + H+ (R01975, EC 1.1.1.35). Catalysed by 3-hydroxyacyl-CoA dehydrogenase: ACI3EV_02515.
Step 28: Acetoacetyl-CoA <=> Acetyl-CoA. 2 Acetyl-CoA <=> CoA + Acetoacetyl-CoA (R00238, EC 2.3.1.16, 2.3.1.9). Catalysed by acetyl-CoA C-acetyltransferase: bktB; acetyl-CoA acyltransferase: ACI3EV_11530.

Reaction sequence 3 (genes listed for only part of it)
Step 1: Pyruvate <=> (S)-2-Acetolactate. (S)-2-Acetolactate + CO2 <=> 2 Pyruvate (R00226, EC 2.2.1.6). Catalysed by acetolactate synthase I/III small subunit: ilvN (ACI3EV_06110).
Step 2: (S)-2-Acetolactate <=> 3-Hydroxy-3-methyl-2-oxobutanoic acid (R05071, EC 1.1.1.86). Catalysed by ketol-acid reductoisomerase: ilvC (ACI3EV_06115).
Step 3: 3-Hydroxy-3-methyl-2-oxobutanoic acid => (R)-2,3-Dihydroxy-3-methylbutanoate. (R)-2,3-Dihydroxy-3-methylbutanoate + NADP+ <=> 3-Hydroxy-3-methyl-2-oxobutanoic acid + NADPH + H+ (R04440, EC 1.1.1.86). Catalysed by ketol-acid reductoisomerase: ilvC.
  Alternative to steps 2-3: (S)-2-Acetolactate => (R)-2,3-Dihydroxy-3-methylbutanoate. (R)-2,3-Dihydroxy-3-methylbutanoate + NADP+ <=> (S)-2-Acetolactate + NADPH + H+ (R04439, EC 1.1.1.86). Catalysed by ketol-acid reductoisomerase: ilvC.
Step 4: (R)-2,3-Dihydroxy-3-methylbutanoate <=> 3-Methyl-2-oxobutanoic acid. (R)-2,3-Dihydroxy-3-methylbutanoate <=> 3-Methyl-2-oxobutanoic acid + H2O (R04441, EC 4.2.1.9). Catalysed by dihydroxy-acid dehydratase: ilvD (ACI3EV_03165).
Step 5: 3-Methyl-2-oxobutanoic acid <=> L-Valine. Reaction R01214.
Step 6: New starting compound: 2-Oxobutanoate <=> (S)-2-Aceto-2-hydroxybutanoate. Pyruvate + 2-Oxobutanoate <=> (S)-2-Aceto-2-hydroxybutanoate + CO2 (R08648, EC 2.2.1.6). Catalysed by acetolactate synthase I/III small subunit: ilvN.
Step 7: (S)-2-Aceto-2-hydroxybutanoate <=> (R)-3-Hydroxy-3-methyl-2-oxopentanoate (R05069, EC 1.1.1.86). Catalysed by ketol-acid reductoisomerase: ilvC.
Step 8: (R)-3-Hydroxy-3-methyl-2-oxopentanoate => (R)-2,3-Dihydroxy-3-methylpentanoate. (R)-2,3-Dihydroxy-3-methylpentanoate + NADP+ <=> (R)-3-Hydroxy-3-methyl-2-oxopentanoate + NADPH + H+ (R05068, EC 1.1.1.86). Catalysed by ketol-acid reductoisomerase: ilvC.
Step 9: (R)-2,3-Dihydroxy-3-methylpentanoate <=> (S)-3-Methyl-2-oxopentanoic acid. (R)-2,3-Dihydroxy-3-methylpentanoate <=> (S)-3-Methyl-2-oxopentanoic acid + H2O (R05070, EC 4.2.1.9). Catalysed by dihydroxy-acid dehydratase: ilvD.
Step 10: (S)-3-Methyl-2-oxopentanoic acid <=> L-Isoleucine. Reaction R02199.

Reaction sequence 4 (genes listed for only part of it)
Step 1: 5-Phospho-alpha-D-ribose 1-diphosphate + L-Glutamine <=> 5-Phosphoribosylamine. 5-Phosphoribosylamine + Diphosphate + L-Glutamate <=> L-Glutamine + 5-Phospho-alpha-D-ribose 1-diphosphate + H2O (R01072, EC 2.4.2.14). Catalysed by amidophosphoribosyltransferase: purF (ACI3EV_08305).
Step 2: 5-Phosphoribosylamine <=> 5'-Phosphoribosylglycinamide. ATP + 5-Phosphoribosylamine + Glycine <=> ADP + Orthophosphate + 5'-Phosphoribosylglycinamide (R04144, EC 6.3.4.13). Catalysed by phosphoribosylamine---glycine ligase: purD (ACI3EV_10015).
Step 3: 5'-Phosphoribosylglycinamide <=> 5'-Phosphoribosyl-N-formylglycinamide. 10-Formyltetrahydrofolate + 5'-Phosphoribosylglycinamide <=> Tetrahydrofolate + 5'-Phosphoribosyl-N-formylglycinamide (R04325, EC 2.1.2.2). Catalysed by phosphoribosylglycinamide formyltransferase 1: purN (ACI3EV_09645).
Step 4: 5'-Phosphoribosyl-N-formylglycinamide <=> 2-(Formamido)-N1-(5'-phosphoribosyl)acetamidine. ATP + 5'-Phosphoribosyl-N-formylglycinamide + L-Glutamine + H2O <=> ADP + Orthophosphate + 2-(Formamido)-N1-(5'-phosphoribosyl)acetamidine + L-Glutamate (R04463, EC 6.3.5.3). Catalysed by phosphoribosylformylglycinamidine synthase: purL (ACI3EV_06940).
Step 5: 2-(Formamido)-N1-(5'-phosphoribosyl)acetamidine <=> Aminoimidazole ribotide. ATP + 2-(Formamido)-N1-(5'-phosphoribosyl)acetamidine <=> ADP + Orthophosphate + Aminoimidazole ribotide (R04208, EC 6.3.3.1). Catalysed by phosphoribosylformylglycinamidine cyclo-ligase: purM (ACI3EV_09280).
Step 6: Aminoimidazole ribotide <=> 5-Carboxyamino-1-(5-phospho-D-ribosyl)imidazole. Reaction R07404.
Step 7: 5-Carboxyamino-1-(5-phospho-D-ribosyl)imidazole <=> 1-(5-Phospho-D-ribosyl)-5-amino-4-imidazolecarboxylate. Reaction R07405.
Step 8: 1-(5-Phospho-D-ribosyl)-5-amino-4-imidazolecarboxylate <=> 1-(5'-Phosphoribosyl)-5-amino-4-(N-succinocarboxamide)-imidazole. ATP + 1-(5-Phospho-D-ribosyl)-5-amino-4-imidazolecarboxylate + L-Aspartate <=> ADP + Orthophosphate + 1-(5'-Phosphoribosyl)-5-amino-4-(N-succinocarboxamide)-imidazole (R04591, EC 6.3.2.6). Catalysed by phosphoribosylaminoimidazole-succinocarboxamide synthase: ACI3EV_00150.
Step 9: 1-(5'-Phosphoribosyl)-5-amino-4-(N-succinocarboxamide)-imidazole <=> 1-(5'-Phosphoribosyl)-5-amino-4-imidazolecarboxamide. 1-(5'-Phosphoribosyl)-5-amino-4-(N-succinocarboxamide)-imidazole <=> Fumarate + 1-(5'-Phosphoribosyl)-5-amino-4-imidazolecarboxamide (R04559, EC 4.3.2.2). Catalysed by adenylosuccinate lyase: purB (ACI3EV_00290).
Step 10: 1-(5'-Phosphoribosyl)-5-amino-4-imidazolecarboxamide <=> 1-(5'-Phosphoribosyl)-5-formamido-4-imidazolecarboxamide. 10-Formyltetrahydrofolate + 1-(5'-Phosphoribosyl)-5-amino-4-imidazolecarboxamide <=> Tetrahydrofolate + 1-(5'-Phosphoribosyl)-5-formamido-4-imidazolecarboxamide (R04560, EC 2.1.2.3). Catalysed by phosphoribosylaminoimidazolecarboxamide formyltransferase / IMP cyclohydrolase: purH (ACI3EV_10390).
Step 11: 1-(5'-Phosphoribosyl)-5-formamido-4-imidazolecarboxamide <=> IMP. IMP + H2O <=> 1-(5'-Phosphoribosyl)-5-formamido-4-imidazolecarboxamide (R01127, EC 3.5.4.10). Catalysed by phosphoribosylaminoimidazolecarboxamide formyltransferase / IMP cyclohydrolase: purH.

Reaction sequence 5 (genes listed for only part of it)
Step 1: L-Glutamate <=> L-Glutamyl-tRNA(Glu). tRNA(Glu) + L-Glutamate + ATP <=> L-Glutamyl-tRNA(Glu) + Diphosphate + AMP (R05578, EC 6.1.1.17). Catalysed by glutamyl-tRNA synthetase: gltX (ACI3EV_08295).
Step 2: L-Glutamyl-tRNA(Glu) <=> (S)-4-Amino-5-oxopentanoate. L-Glutamyl-tRNA(Glu) + NADPH + H+ <=> (S)-4-Amino-5-oxopentanoate + tRNA(Glu) + NADP+ (R04109, EC 1.2.1.70). Catalysed by glutamyl-tRNA reductase: hemA (ACI3EV_05275).
Step 3: (S)-4-Amino-5-oxopentanoate <=> 5-Aminolevulinate. 5-Aminolevulinate <=> (S)-4-Amino-5-oxopentanoate (R02272, EC 5.4.3.8). Catalysed by glutamate-1-semialdehyde 2,1-aminomutase: hemL (ACI3EV_10365).
Step 4: 5-Aminolevulinate <=> Porphobilinogen. 2 5-Aminolevulinate <=> Porphobilinogen + 2 H2O (R00036, EC 4.2.1.24). Catalysed by porphobilinogen synthase: hemB (ACI3EV_00550).
Step 5: Porphobilinogen <=> Hydroxymethylbilane. 4 Porphobilinogen + H2O <=> Hydroxymethylbilane + 4 Ammonia (R00084, EC 2.5.1.61). Catalysed by hydroxymethylbilane synthase: hemC (ACI3EV_03925).
Step 6: Hydroxymethylbilane <=> Uroporphyrinogen III. Reaction R03165.
Step 7: Uroporphyrinogen III <=> Coproporphyrinogen III. Uroporphyrinogen III <=> Coproporphyrinogen III + 4 CO2 (R03197, EC 4.1.1.37). Catalysed by uroporphyrinogen decarboxylase: hemE (ACI3EV_02970).
Step 8: Coproporphyrinogen III <=> Protoporphyrinogen IX. Coproporphyrinogen III + Oxygen <=> Protoporphyrinogen IX + 2 CO2 + 2 H2O (R03220, EC 1.3.3.3). Catalysed by coproporphyrinogen III oxidase: hemF (ACI3EV_10005). Alternatively: Coproporphyrinogen III + 2 S-Adenosyl-L-methionine <=> Protoporphyrinogen IX + 2 CO2 + 2 L-Methionine + 2 5'-Deoxyadenosine (R06895, EC 1.3.98.3). Catalysed by oxygen-independent coproporphyrinogen III oxidase: hemN (ACI3EV_04035).
Step 9: Protoporphyrinogen IX <=> Protoporphyrin. Reaction R03222 or R09489 or R12605.
Step 10: Protoporphyrin <=> Heme. Protoporphyrin + Fe2+ <=> Heme + 2 H+ (R00310, EC 4.98.1.1). Catalysed by protoporphyrin/coproporphyrin ferrochelatase: hemH (ACI3EV_07585).

Reaction sequence 6 (genes listed for only part of it)
Step 1: GTP <=> Formamidopyrimidine nucleoside triphosphate. GTP + H2O <=> Formamidopyrimidine nucleoside triphosphate (R00428, EC 3.5.4.16). Catalysed by GTP cyclohydrolase IA: folE (ACI3EV_05640).
Step 2: Formamidopyrimidine nucleoside triphosphate <=> 2,5-Diaminopyrimidine nucleoside triphosphate. Formamidopyrimidine nucleoside triphosphate + H2O <=> 2,5-Diaminopyrimidine nucleoside triphosphate + Formate (R05046, EC 3.5.4.16). Catalysed by GTP cyclohydrolase IA: folE.
Step 3: 2,5-Diaminopyrimidine nucleoside triphosphate <=> 2,5-Diamino-6-(5'-triphosphoryl-3',4'-trihydroxy-2'-oxopentyl)-amino-4-oxopyrimidine (R05048, EC 3.5.4.16). Catalysed by GTP cyclohydrolase IA: folE.
Step 4: 2,5-Diamino-6-(5'-triphosphoryl-3',4'-trihydroxy-2'-oxopentyl)-amino-4-oxopyrimidine <=> 7,8-Dihydroneopterin 3'-triphosphate. 7,8-Dihydroneopterin 3'-triphosphate + H2O <=> 2,5-Diamino-6-(5'-triphosphoryl-3',4'-trihydroxy-2'-oxopentyl)-amino-4-oxopyrimidine (R04639, EC 3.5.4.16). Catalysed by GTP cyclohydrolase IA: folE.
Step 5: 7,8-Dihydroneopterin 3'-triphosphate <=> 6-Carboxy-5,6,7,8-tetrahydropterin. Reaction R09959.
Step 6: 6-Carboxy-5,6,7,8-tetrahydropterin <=> 7-Carboxy-7-carbaguanine. 6-Carboxy-5,6,7,8-tetrahydropterin <=> 7-Carboxy-7-carbaguanine + Ammonia (R10002, EC 4.3.99.3). Catalysed by 7-carboxy-7-deazaguanine synthase: queE (ACI3EV_09225).
Step 7: 7-Carboxy-7-carbaguanine <=> 7-Cyano-7-carbaguanine. 2 ATP + Ammonia + 7-Carboxy-7-carbaguanine <=> 2 AMP + 2 Diphosphate + 7-Cyano-7-carbaguanine (R09978, EC 6.3.4.20). Catalysed by 7-cyano-7-deazaguanine synthase: queC (ACI3EV_08915).
Step 8: 7-Cyano-7-carbaguanine <=> 7-Aminomethyl-7-carbaguanine. 7-Aminomethyl-7-carbaguanine + 2 NADP+ <=> 7-Cyano-7-carbaguanine + 2 NADPH + 2 H+ (R07605, EC 1.7.1.13). Catalysed by 7-cyano-7-deazaguanine reductase: queF (ACI3EV_08830).

Reaction sequence 7 (genes listed for only part of it)
Step 1: 5-Phospho-alpha-D-ribose 1-diphosphate <=> 1-(5-Phospho-D-ribosyl)-ATP. 1-(5-Phospho-D-ribosyl)-ATP + Diphosphate <=> ATP + 5-Phospho-alpha-D-ribose 1-diphosphate (R01071, EC 2.4.2.17). Catalysed by ATP phosphoribosyltransferase: hisG (ACI3EV_05765).
Step 2: 1-(5-Phospho-D-ribosyl)-ATP <=> Phosphoribosyl-AMP. Reaction R04035.
Step 3: Phosphoribosyl-AMP <=> 5-(5-Phospho-D-ribosylaminoformimino)-1-(5-phosphoribosyl)-imidazole-4-carboxamide. Phosphoribosyl-AMP + H2O <=> 5-(5-Phospho-D-ribosylaminoformimino)-1-(5-phosphoribosyl)-imidazole-4-carboxamide (R04037, EC 3.5.4.19). Catalysed by phosphoribosyl-AMP cyclohydrolase: hisI (ACI3EV_04740).
Step 4: 5-(5-Phospho-D-ribosylaminoformimino)-1-(5-phosphoribosyl)-imidazole-4-carboxamide <=> N-(5'-Phospho-D-1'-ribulosylformimino)-5-amino-1-(5''-phospho-D-ribosyl)-4-imidazolecarboxamide. Reaction R04640.
Step 5: N-(5'-Phospho-D-1'-ribulosylformimino)-5-amino-1-(5''-phospho-D-ribosyl)-4-imidazolecarboxamide <=> D-erythro-1-(Imidazol-4-yl)glycerol 3-phosphate. N-(5'-Phospho-D-1'-ribulosylformimino)-5-amino-1-(5''-phospho-D-ribosyl)-4-imidazolecarboxamide + L-Glutamine <=> D-erythro-1-(Imidazol-4-yl)glycerol 3-phosphate + 1-(5'-Phosphoribosyl)-5-amino-4-imidazolecarboxamide + L-Glutamate (R04558, EC 4.3.2.10). Catalysed by imidazole glycerol-phosphate synthase subunit HisF: hisF (ACI3EV_04735); imidazole glycerol-phosphate synthase subunit HisH: hisH (ACI3EV_05790).
Step 6: D-erythro-1-(Imidazol-4-yl)glycerol 3-phosphate <=> 3-(Imidazol-4-yl)-2-oxopropyl phosphate. Reaction R03457.
Step 7: 3-(Imidazol-4-yl)-2-oxopropyl phosphate <=> L-Histidinol phosphate. L-Histidinol phosphate + 2-Oxoglutarate <=> 3-(Imidazol-4-yl)-2-oxopropyl phosphate + L-Glutamate (R03243, EC 2.6.1.9). Catalysed by histidinol-phosphate aminotransferase: hisC (ACI3EV_05780).
Step 8: L-Histidinol phosphate <=> L-Histidinol. Reaction R03013.
Step 9: L-Histidinol <=> L-Histidinal. L-Histidinol + NAD+ <=> L-Histidinal + NADH + H+ (R03012, EC 1.1.1.23). Catalysed by histidinol dehydrogenase: hisD (ACI3EV_05770).
Step 10: L-Histidinal <=> L-Histidine. L-Histidinal + H2O + NAD+ <=> L-Histidine + NADH + H+ (R01163, EC 1.1.1.23). Catalysed by histidinol dehydrogenase: hisD.

Reaction sequence 8 (genes listed for only part of it)
Step 1: Oxaloacetate + Acetyl-CoA <=> Citrate. Reaction R00351.
Step 2: Citrate <=> Isocitrate. Citrate <=> cis-Aconitate + H2O (R01325, EC 4.2.1.3). Catalysed by aconitate hydratase 2 / 2-methylisocitrate dehydratase: acnB (ACI3EV_09355). Then: Isocitrate <=> cis-Aconitate + H2O (R01900, EC 4.2.1.3). Catalysed by aconitate hydratase 2 / 2-methylisocitrate dehydratase: acnB. Alternatively: Citrate <=> Isocitrate (R01324, EC 4.2.1.3). Catalysed by aconitate hydratase 2 / 2-methylisocitrate dehydratase: acnB.
Step 3: Isocitrate <=> 2-Oxoglutarate. Isocitrate + NADP+ <=> Oxalosuccinate + NADPH + H+ (R01899, EC 1.1.1.42). Catalysed by isocitrate dehydrogenase: icd (ACI3EV_02455). Then: Oxalosuccinate <=> 2-Oxoglutarate + CO2 (R00268, EC 1.1.1.42). Catalysed by isocitrate dehydrogenase: icd. Alternatively: Isocitrate + NADP+ <=> 2-Oxoglutarate + CO2 + NADPH + H+ (R00267, EC 1.1.1.42). Catalysed by isocitrate dehydrogenase: icd.

Reaction sequence 9 (genes listed for only part of it)
Step 1: L-Aspartate <=> 4-Phospho-L-aspartate. Reaction R00480.
Step 2: 4-Phospho-L-aspartate <=> L-Aspartate 4-semialdehyde. L-Aspartate 4-semialdehyde + Orthophosphate + NADP+ <=> 4-Phospho-L-aspartate + NADPH + H+ (R02291, EC 1.2.1.11). Catalysed by aspartate-semialdehyde dehydrogenase: asd (ACI3EV_09585).
Step 3: L-Aspartate 4-semialdehyde <=> (2S,4S)-4-Hydroxy-2,3,4,5-tetrahydrodipicolinate. L-Aspartate 4-semialdehyde + Pyruvate <=> (2S,4S)-4-Hydroxy-2,3,4,5-tetrahydrodipicolinate + H2O (R10147, EC 4.3.3.7). Catalysed by 4-hydroxy-tetrahydrodipicolinate synthase: dapA (ACI3EV_03725).
Step 4: (2S,4S)-4-Hydroxy-2,3,4,5-tetrahydrodipicolinate <=> 2,3,4,5-Tetrahydrodipicolinate. Reaction R04198 or R04199.
Step 5: 2,3,4,5-Tetrahydrodipicolinate <=> N-Succinyl-2-L-amino-6-oxoheptanedioate. Succinyl-CoA + 2,3,4,5-Tetrahydrodipicolinate + H2O <=> CoA + N-Succinyl-2-L-amino-6-oxoheptanedioate (R04365, EC 2.3.1.117). Catalysed by 2,3,4,5-tetrahydropyridine-2,6-dicarboxylate N-succinyltransferase: dapD (ACI3EV_07015).
Step 6: N-Succinyl-2-L-amino-6-oxoheptanedioate <=> N-Succinyl-LL-2,6-diaminoheptanedioate. Reaction R04475.
Step 7: N-Succinyl-LL-2,6-diaminoheptanedioate <=> LL-2,6-Diaminoheptanedioate. N-Succinyl-LL-2,6-diaminoheptanedioate + H2O <=> Succinate + LL-2,6-Diaminoheptanedioate (R02734, EC 3.5.1.18). Catalysed by succinyl-diaminopimelate desuccinylase: dapE (ACI3EV_07020).
Step 8: LL-2,6-Diaminoheptanedioate <=> meso-2,6-Diaminoheptanedioate (R02735, EC 5.1.1.7). Catalysed by diaminopimelate epimerase: dapF (ACI3EV_11275).
Step 9: meso-2,6-Diaminoheptanedioate <=> L-Lysine. meso-2,6-Diaminoheptanedioate <=> L-Lysine + CO2 (R00451, EC 4.1.1.20). Catalysed by diaminopimelate decarboxylase: lysA (ACI3EV_02585).

Reaction sequence 10 (genes listed for only part of it)
Step 1: D-Fructose 6-phosphate <=> D-Glucosamine 6-phosphate. L-Glutamine + D-Fructose 6-phosphate <=> L-Glutamate + D-Glucosamine 6-phosphate (R00768, EC 2.6.1.16). Catalysed by glutamine---fructose-6-phosphate transaminase (isomerizing): glmS (ACI3EV_09700).
Step 2: D-Glucosamine 6-phosphate <=> alpha-D-Glucosamine 1-phosphate. Reaction R02060.
Step 3: alpha-D-Glucosamine 1-phosphate <=> N-Acetyl-alpha-D-glucosamine 1-phosphate. Acetyl-CoA + alpha-D-Glucosamine 1-phosphate <=> CoA + N-Acetyl-alpha-D-glucosamine 1-phosphate (R05332, EC 2.3.1.157). Catalysed by bifunctional UDP-N-acetylglucosamine pyrophosphorylase / glucosamine-1-phosphate N-acetyltransferase: glmU (ACI3EV_09675).
Step 4: N-Acetyl-alpha-D-glucosamine 1-phosphate <=> UDP-N-acetyl-alpha-D-glucosamine. UTP + N-Acetyl-alpha-D-glucosamine 1-phosphate <=> Diphosphate + UDP-N-acetyl-alpha-D-glucosamine (R00416, EC 2.7.7.23). Catalysed by bifunctional UDP-N-acetylglucosamine pyrophosphorylase / glucosamine-1-phosphate N-acetyltransferase: glmU.
Step 5: UDP-N-acetyl-alpha-D-glucosamine <=> UDP-N-acetyl-3-(1-carboxyvinyl)-D-glucosamine. Phosphoenolpyruvate + UDP-N-acetyl-alpha-D-glucosamine <=> UDP-N-acetyl-3-(1-carboxyvinyl)-D-glucosamine + Orthophosphate (R00660, EC 2.5.1.7). Catalysed by UDP-N-acetylglucosamine 1-carboxyvinyltransferase: murA (ACI3EV_05760).
Step 6: UDP-N-acetyl-3-(1-carboxyvinyl)-D-glucosamine <=> UDP-N-acetylmuramate. UDP-N-acetylmuramate + NAD+ <=> UDP-N-acetyl-3-(1-carboxyvinyl)-D-glucosamine + NADH + H+ (R03191, EC 1.3.1.98). Catalysed by UDP-N-acetylmuramate dehydrogenase: murB (ACI3EV_08360). Alternatively: UDP-N-acetylmuramate + NADP+ <=> UDP-N-acetyl-3-(1-carboxyvinyl)-D-glucosamine + NADPH + H+ (R03192, EC 1.3.1.98). Catalysed by UDP-N-acetylmuramate dehydrogenase: murB.

Reaction sequence 11
Step 1: D-Fructose 6-phosphate + D-Glyceraldehyde 3-phosphate <=> D-Erythrose 4-phosphate + D-Xylulose 5-phosphate (R01067, EC 2.2.1.1). Catalysed by transketolase: tkt (ACI3EV_00965).
Step 2: D-Erythrose 4-phosphate + D-Fructose 6-phosphate <=> Sedoheptulose 7-phosphate + D-Glyceraldehyde 3-phosphate. Sedoheptulose 7-phosphate + D-Glyceraldehyde 3-phosphate <=> D-Erythrose 4-phosphate + D-Fructose 6-phosphate (R08575, EC 2.2.1.2). Catalysed by transaldolase: tal (ACI3EV_02145).
Step 3: Sedoheptulose 7-phosphate + D-Glyceraldehyde 3-phosphate <=> D-Ribose 5-phosphate + D-Xylulose 5-phosphate (R01641, EC 2.2.1.1). Catalysed by transketolase: tkt.
Step 4: D-Xylulose 5-phosphate <=> D-Ribulose 5-phosphate. D-Ribulose 5-phosphate <=> D-Xylulose 5-phosphate (R01529, EC 5.1.3.1). Catalysed by ribulose-phosphate 3-epimerase: rpe (ACI3EV_01950).
Step 5: D-Ribulose 5-phosphate <=> D-Ribose 5-phosphate. D-Ribose 5-phosphate <=> D-Ribulose 5-phosphate (R01056, EC 5.3.1.6). Catalysed by ribose 5-phosphate isomerase A: rpiA (ACI3EV_06370).

Reaction sequence 12
Step 1: Pimeloyl-[acyl-carrier protein] <=> 8-Amino-7-oxononanoate. Pimeloyl-[acyl-carrier protein] + L-Alanine <=> 8-Amino-7-oxononanoate + Acyl-carrier protein + CO2 (R10124, EC 2.3.1.47). Catalysed by 8-amino-7-oxononanoate synthase: bioF (ACI3EV_07460).

The pathway described above: Metabolic pathways - Allobrachymonas wangyanguii
KEGG pathway bwn01100
Class: Pathway map
